Biotin metabolism in Escherichia coli KTE41
Subsystem of AGORA2 Escherichia coli KTE41, a genome-scale metabolic model of Escherichia coli KTE41, version 2.01. It holds 17 reactions and 9 genes.

1. 8-amino-7-oxononanoate synthase, EC 2.3.1.47
   L-alanine + H+ + Pimeloyl-CoA <-> 8-Amino-7-oxononanoate + CO2 + CoA  (cytosol)

2. adenosylmethionine-8-amino-7-oxononanoate transaminase, EC 2.6.1.62
   8-Amino-7-oxononanoate + S-Adenosyl-L-methionine <-> S-Adenosyl-4-methylthio-2-oxobutanoate + 7,8-Diaminononanoate  (cytosol)
   Genes: 1169358.3.1438.peg

3. dethiobiotin synthase, EC 6.3.3.3
   ATP + CO2 + 7,8-Diaminononanoate -> ADP + Dethiobiotin + 3 H+ + phosphate  (cytosol)
   Genes: 1169358.3.1442.peg or 1169358.3.2319.peg

4. Biotin synthase, EC 2.8.1.6
   S-Adenosyl-L-methionine + Dethiobiotin + Sulfur -> Biotin + 5-Deoxyadenosine + H+ + L-methionine  (cytosol)
   Genes: 1169358.3.1439.peg

5. Biotin sulfoxide reductase, EC 1.-.-.-
   d-biotin d-sulfoxide + H+ + NADH -> Biotin + H2O + NAD+  (cytosol)
   Genes: WGC_RS02350

6. Biotin sulfoxide reductase, EC 1.-.-.-
   d-biotin d-sulfoxide + H+ + NADPH -> Biotin + H2O + NADP+  (cytosol)
   Genes: WGC_RS02350

7. biotin-carboxyl-carrier-protein:carbon-dioxide ligase (ADP-forming)
   Holocarboxylase (biotin covalent bound to Lys residue of apoC) + ATP + Bicarbonate -> ADP + Carboxybiotin-carboxyl-carrier protein + H+ + phosphate  (cytosol)
   Genes: unknown gene and WGC_RS03780 and WGC_RS03785 and WGC_RS00180

8. Malonyl-CoA methyltransferase BioC, EC 2.1.1.197
   S-Adenosyl-L-methionine + Malonyl-CoA -> S-Adenosyl-L-homocysteine + Malonyl-CoA methyl ester  (cytosol)

9. Malonyl-CoA condensation catalyzed by FabH
   H+ + Malonyl-[acyl-carrier protein] + Malonyl-CoA methyl ester -> 3-ketoglutaryl-ACP methyl ester + CO2 + CoA  (cytosol)

10. 3-ketoacyl-ACP-reductase (FabG)
   3-ketoglutaryl-ACP methyl ester + H+ + NADPH -> 3-hydroxyglutaryl-ACP methyl ester + NADP+  (cytosol)

11. 3-hydroxyacyl-ACP-dehydratase (FabZ)
   3-hydroxyglutaryl-ACP methyl ester -> Enoylglutaryl-ACP methyl ester + H2O  (cytosol)

12. Enoyl-ACP-reductase (FabI)
   Enoylglutaryl-ACP methyl ester + H+ + NADPH -> Glutaryl-ACP methyl ester + NADP+  (cytosol)

13. Glutaryl-ACP condensation catalyzed by FabB or FabF
   Glutaryl-ACP methyl ester + H+ + Malonyl-[acyl-carrier protein] -> 3-ketopimeloyl-ACP methyl ester + acyl carrier protein + CO2  (cytosol)

14. 3-ketoacyl-ACP-reductase (FabG)
   3-ketopimeloyl-ACP methyl ester + H+ + NADPH -> 3-hydroxypimeloyl-ACP methyl ester + NADP+  (cytosol)

15. 3-hydroxyacyl-ACP-dehydratase (FabZ)
   3-hydroxypimeloyl-ACP methyl ester -> Enoylpimeloyl-ACP methyl ester + H2O  (cytosol)

16. Enoyl-ACP-reductase (FabI)
   Enoylpimeloyl-ACP methyl ester + H+ + NADPH -> NADP+ + Pimeloyl-ACP methyl ester  (cytosol)

17. Cleavage of ester from pimeloyl-ACP methyl ester (BioH), EC 3.1.1.85
   H2O + Pimeloyl-ACP methyl ester -> H+ + methanol + Pimeloyl-ACP  (cytosol)
   Genes: 1169358.3.4287_4.peg